KBase model GCF_001702175.1: Pyrimidine metabolism
Organism: Secundilactobacillus paracollinoides
47 reactions and 31 genes.
The model file names no subsystems; reactions are grouped by the subsystem or pathway that their identifiers have in BiGG, VMH, KEGG or MetaCyc, so a group may be only a fragment of its pathway.

- ATP + CMP + H+ <=> ADP + CDP in the cytosol. ATP:CMP phosphotransferase (EC 2.7.4.14, 2.7.4.25), encoded by AYR62_RS05890.
- CDP + trdrd => H2O + dCDP + trdox in the cytosol. 2'-Deoxycytidine diphosphate:oxidized-thioredoxin 2'-oxidoreductase (EC 1.17.4.1), encoded by AYR62_RS08225 and AYR62_RS08220 and AYR62_RS12565.
- ATP + H+ + dCMP <=> ADP + dCDP in the cytosol. ATP:dCMP phosphotransferase (EC 2.7.4.14, 2.7.4.25), encoded by AYR62_RS05890.
- dCTP + Cytidine <=> CMP + H+ + dCDP in the cytosol. dCTP:cytidine 5'-phosphotransferase (EC 2.7.1.48), encoded by AYR62_RS06990.
- Uridine + dCTP <=> H+ + UMP + dCDP in the cytosol. dCTP:uridine 5'-phosphotransferase (EC 2.7.1.48), encoded by AYR62_RS06990.
- dATP + Uridine <=> H+ + UMP + dADP in the cytosol. dATP:uridine 5'-phosphotransferase (EC 2.7.1.48), encoded by AYR62_RS06990.
- Uridine + TTP <=> H+ + UMP + dTDP in the cytosol. dTTP:uridine 5'-phosphotransferase (EC 2.7.1.48), encoded by AYR62_RS06990.
- UTP + Uridine <=> UDP + H+ + UMP in the cytosol. UTP:uridine 5'-phosphotransferase (EC 2.7.1.48), encoded by AYR62_RS06990.
- dGTP + Uridine <=> H+ + UMP + dGDP in the cytosol. dGTP:uridine 5'-phosphotransferase (EC 2.7.1.48), encoded by AYR62_RS06990.
- GTP + Uridine <=> GDP + H+ + UMP in the cytosol. GTP:uridine 5'-phosphotransferase (EC 2.7.1.48), encoded by AYR62_RS06990.
- ATP + Uridine <=> ADP + H+ + UMP in the cytosol. ATP:uridine 5'-phosphotransferase (EC 2.7.1.48), encoded by AYR62_RS06990.
- Uridine + dUTP <=> H+ + UMP + dUDP in the cytosol. dUTP:uridine 5'-phosphotransferase (EC 2.7.1.48), encoded by AYR62_RS06990.
- ITP + Uridine <=> H+ + IDP + UMP in the cytosol. ITP:uridine 5'-phosphotransferase (EC 2.7.1.48), encoded by AYR62_RS06990.
- ITP + Cytidine <=> CMP + H+ + IDP in the cytosol. ITP:cytidine 5'-phosphotransferase (EC 2.7.1.48), encoded by AYR62_RS05890.
- ATP + H+ + UMP => ADP + UDP in the cytosol. ATP:UMP phosphotransferase (EC 2.7.4.14, 2.7.4.22, 2.7.4.4), no gene assigned.
- dUTP + Cytidine <=> CMP + H+ + dUDP in the cytosol. dUTP:cytidine 5'-phosphotransferase (EC 2.7.1.48), encoded by AYR62_RS06990.
- dGTP + Cytidine <=> CMP + H+ + dGDP in the cytosol. dGTP:cytidine 5'-phosphotransferase (EC 2.7.1.48), encoded by AYR62_RS06990.
- TTP + Cytidine <=> CMP + H+ + dTDP in the cytosol. dTTP:cytidine 5'-phosphotransferase (EC 2.7.1.48), encoded by AYR62_RS06990.
- ATP + H+ + dTMP <=> ADP + dTDP in the cytosol. ATP:dTMP phosphotransferase (EC 2.7.4.12, 2.7.4.13, 2.7.4.9), encoded by AYR62_RS08180.
- dATP + Cytidine <=> CMP + H+ + dADP in the cytosol. dATP:cytidine 5'-phosphotransferase (EC 2.7.1.48), encoded by AYR62_RS06990.
- NADPH + H+ + trdox <=> NADP + trdrd in the cytosol. NADPH:oxidized-thioredoxin oxidoreductase (EC 1.6.4.5, 1.8.1.9), encoded by AYR62_RS09240 and AYR62_RS03375.
- UDP + trdrd => H2O + dUDP + trdox in the cytosol. 2'-Deoxyuridine 5'-diphosphate:oxidized-thioredoxin 2'-oxidoreductase (EC 1.17.4.1), encoded by AYR62_RS08225 and AYR62_RS08220 and AYR62_RS12565.
- PRPP + Orotate => PPi + H+ + Orotidylic acid in the cytosol. Orotidine-5'-phosphate:diphosphate phospho-alpha-D-ribosyl-transferase (EC 2.4.2.10), encoded by AYR62_RS09265.
- H+ + Orotidylic acid => CO2 + UMP in the cytosol. orotidine-5'-phosphate carboxy-lyase (UMP-forming) (EC 4.1.1.23), encoded by AYR62_RS09270.
- H2O + S-Dihydroorotate <=> H+ + N-Carbamoyl-L-aspartate in the cytosol. (S)-Dihydroorotate amidohydrolase (EC 3.5.2.3), encoded by AYR62_RS09485.
- GTP + Cytidine <=> GDP + CMP + H+ in the cytosol. GTP:cytidine 5'-phosphotransferase (EC 2.7.1.-, 2.7.1.48), encoded by AYR62_RS06990.
- H2O + 2',3'-Cyclic CMP => H+ + 3'-CMP in the cytosol. 2',3'-Cyclic CMP 3'-nucleotidohydrolase (EC 3.1.4.16), encoded by AYR62_RS15190.
- ATP + Deoxyuridine <=> ADP + H+ + dUMP in the cytosol. ATP:deoxyuridine 5'-phosphotransferase (EC 2.7.1.21), encoded by AYR62_RS03785.
- 5-10-Methylenetetrahydrofolate + dUMP => dTMP + Dihydrofolate in the cytosol. 5,10-Methylenetetrahydrofolate:dUMP C-methyltransferase (EC 2.1.1.45), encoded by AYR62_RS05930.
- ATP + Thymidine <=> ADP + H+ + dTMP in the cytosol. ATP:thymidine 5'-phosphotransferase (EC 2.7.1.21), encoded by AYR62_RS03785.
- H2O + 2',3'-Cyclic UMP => H+ + 3'-UMP in the cytosol. 2',3'-Cyclic UMP 3'-nucleotidohydrolase (EC 3.1.4.16), encoded by AYR62_RS15190.
- H2O + ATP + L-Glutamine + UTP => ADP + Phosphate + L-Glutamate + CTP + 2 H+ in the cytosol. UTP:L-glutamine amido-ligase (ADP-forming) (EC 6.3.4.2), encoded by AYR62_RS02340.
- ATP + NH3 + UTP <=> ADP + Phosphate + CTP + 2 H+ in the cytosol. UTP:ammonia ligase(ADP-forming) (EC 6.3.4.2), encoded by AYR62_RS02340.
- H2O + H+ + 5-Methylcytosine => NH3 + Thymine in the cytosol. 5-Methylcytosine aminohydrolase (EC 3.5.4.1), encoded by AYR62_RS09830.
- NADP + Dihydrothymine <=> NADPH + H+ + Thymine in the cytosol. 5,6-Dihydrothymine:NADP+ oxidoreductase (EC 1.3.1.2), encoded by AYR62_RS15240.
- H2O + 2 ATP + L-Glutamine + H2CO3 => 2 ADP + Phosphate + L-Glutamate + 2 H+ + Carbamoylphosphate in the cytosol. hydrogen-carbonate:L-glutamine amido-ligase (ADP-forming, carbamate-phosphorylating) (EC 6.3.5.5), encoded by AYR62_RS06410 and AYR62_RS10025 and AYR62_RS10030 and AYR62_RS06405.
- L-Aspartate + Carbamoylphosphate => Phosphate + H+ + N-Carbamoyl-L-aspartate in the cytosol. Carbamoyl-phosphate:L-aspartate carbamoyltransferase (EC 2.1.3.2), encoded by AYR62_RS09490.
- ATP + Cytidine <=> ADP + CMP + H+ in the cytosol. ATP:cytidine 5'-phosphotransferase (EC 2.7.1.-, 2.7.1.213, 2.7.1.48), encoded by AYR62_RS06990.
- UTP + Cytidine <=> UDP + CMP + H+ in the cytosol. UTP:cytidine 5'-phosphotransferase (EC 2.7.1.48), encoded by AYR62_RS06990.
- Phosphate + Uridine <=> Uracil + Ribose 1-phosphate in the cytosol. Uridine:phosphate alpha-D-ribosyltransferase (EC 2.4.2.2, 2.4.2.3), encoded by AYR62_RS02010.
- Uracil + ribose-5-phosphate => H2O + Pseudouridine 5'-phosphate in the cytosol. uracil hydro-lyase (adding D-ribose 5-phosphate;pseudouridine-5'-phosphate-forming) (EC 3.2.-.-, 4.2.1.70), encoded by (AYR62_RS08525 and AYR62_RS05010) or (AYR62_RS05865 and AYR62_RS06420).
- Uracil + PRPP => PPi + H+ + UMP in the cytosol. UMP:diphosphate phospho-alpha-D-ribosyltransferase (EC 2.4.2.9), encoded by AYR62_RS06415 and AYR62_RS03810.
- NADP + Hydrouracil <=> NADPH + H+ + Uracil in the cytosol. 5,6-Dihydrouracil:NADP+ oxidoreductase (EC 1.3.1.2), encoded by AYR62_RS15240.
- Phosphate + Deoxyuridine <=> Uracil + deoxyribose-1-phosphate in the cytosol. deoxyuridine:orthophosphate 2-deoxy-D-ribosyltransferase (EC 2.4.2.1, 2.4.2.23, 2.4.2.3), encoded by AYR62_RS02000 or AYR62_RS02010.
- Phosphate + Cytidine <=> Cytosine + Ribose 1-phosphate in the cytosol. Cytidine:orthophosphate alpha-D-ribosyltransferase (EC 2.4.2.2), encoded by AYR62_RS02010.
- H2O + H+ + Cytosine => NH3 + Uracil in the cytosol. Cytosine aminohydrolase (EC 3.5.4.1), encoded by AYR62_RS09830.
- H2O + dUTP => PPi + 2 H+ + dUMP in the cytosol. dUTP nucleotidohydrolase (EC 3.6.1.19, 3.6.1.23), encoded by AYR62_RS08345.

Genes: AYR62_RS05890, AYR62_RS06990, AYR62_RS09270, AYR62_RS09830, AYR62_RS09265, AYR62_RS09485, AYR62_RS15190, AYR62_RS03785, AYR62_RS08525, AYR62_RS05010, AYR62_RS05865, AYR62_RS06420, AYR62_RS06415, AYR62_RS03810, AYR62_RS02340, AYR62_RS09490, AYR62_RS06410, AYR62_RS10025, AYR62_RS10030, AYR62_RS06405, AYR62_RS02010, AYR62_RS15240, AYR62_RS08225, AYR62_RS08220, AYR62_RS12565, AYR62_RS02000, AYR62_RS08345, AYR62_RS08180, AYR62_RS09240, AYR62_RS03375, AYR62_RS05930